One subsystem of Oscillatoria-nigro-viridis (paromita98/RECONSTRUCTION-OF-GENOME-SCALE-METABOLIC-MODEL), a genome-scale metabolic model of an organism or community that the file does not name: 9 reactions and 1 gene.

1. Acetamide amidohydrolase, EC 3.5.1.4
   H2O + Acetamide => NH3 + Acetate  (cytosol)
   KEGG R00321; MetaNetX MNXR95815

2. L-Tryptophan:2-oxoglutarate aminotransferase, EC 2.6.1.1, 2.6.1.57, 2.6.1.27
   2-Oxoglutarate + L-Tryptophan <=> L-Glutamate + Indolepyruvate  (cytosol)
   Genes: NC_019729_1_1965536_1966696
   KEGG R00684; MetaNetX MNXR104947

3. 5-Hydroxy-L-tryptophan:2-oxoglutarate aminotransferase, EC 2.6.1.1, 2.6.1.57, 2.6.1.27
   2-Oxoglutarate + 5-Hydroxy-L-tryptophan <=> L-Glutamate + 5-Hydroxyindolepyruvate  (cytosol)
   Genes: NC_019729_1_1965536_1966696
   MetaNetX MNXR107675

4. 2-phenylacetamide amidohydrolase, EC 3.5.1.4
   H2O + H+ + 2-Phenylacetamide => NH3 + PACT  (cytosol)
   KEGG R02540; MetaNetX MNXR95813

5. Indole-3-acetamide amidohydrolase, EC 3.5.1.4
   H2O + Indole-3-acetamide => NH3 + Indoleacetate  (cytosol)
   KEGG R03096; MetaNetX MNXR95814

6. 4-Guanidinobutanamide amidohydrolase, EC 3.5.1.4
   H2O + 4-Guanidinobutanamide => NH3 + 4-Guanidinobutanoate  (cytosol)
   KEGG R03180; MetaNetX MNXR95812

7. AMID5, EC 3.5.1.4
   H2O + Acrylamide => NH3 + Acrylate  (cytosol)
   KEGG R05551; MetaNetX MNXR95816

8. Acylamide aminohydrolase, EC 3.5.1.4
   H2O + Benzamide => NH3 + Benzoate  (cytosol)
   KEGG R05590; MetaNetX MNXR109702

9. Monocarboxylic acid amide amidohydrolase, EC 3.5.1.4
   H2O + Monocarboxylic acid amide => NH3 + Carboxylic acid  (cytosol)
   KEGG R03909; MetaNetX MNXR108518

Subsystem: indole-3-acetate biosynthesis II